One subsystem of all_models_refined (auz107/DS_Lab), a genome-scale metabolic model of Aspergillus oryzae: 9 reactions and 6 genes.

1. Adenosylmethionine-8-amino-7-oxononanoate transaminase
   8-amino-7-oxononanoate_C9H17NO3 + S-adenosyl-L-methionine_C15H22N6O5S → 7,8-diaminononanoate_C9H20N2O2 + S-adenosyl-4-methylthio-2-oxobutanoate_C15H19N5O6S
   Genes: AO090010000518

2. 6-carboxyhexanoate-CoA ligase
   pimelate_C7H12O4 + ATP_C10H16N5O13P3 + coenzyme A_C21H36N7O16P3S → AMP_C10H14N5O7P + pimeloyl-CoA_C28H46N7O19P3S + diphosphate_H4O7P2

3. 8-amino-7-oxononanoate synthase
   L-alanine_C3H7NO2 + pimeloyl-CoA_C28H46N7O19P3S → 8-amino-7-oxononanoate_C9H17NO3 + CO2_CO2 + coenzyme A_C21H36N7O16P3S
   Genes: AO090009000589

4. Adenosylmethionine-8-amino-7-oxononanoate transaminase
   8-amino-7-oxononanoate_C9H17NO3 + S-adenosyl-L-methionine_C15H22N6O5S → 7,8-diaminononanoate_C9H20N2O2 + S-adenosyl-4-methylthio-2-oxobutanoate_C15H19N5O6S
   Genes: AO090010000518

5. Dethiobiotin synthase
   ATP_C10H16N5O13P3 + CO2_CO2 + 7,8-diaminononanoate_C9H20N2O2 → ADP_C10H15N5O10P2 + dethiobiotin_C10H18N2O3 + phosphate_H3O4P
   Genes: AO090009000590

6. Biotin synthase
   dethiobiotin_C10H18N2O3 + sulfur_S + 2 S-adenosyl-L-methionine_C15H22N6O5S → biotin_C10H16N2O3S + 2 deoxyadenosine_C10H13N5O3 + 2 L-methionine_C5H11NO2S
   Genes: AO090005001069

7. Biotin holocarboxylase synthetase/biotin-protein ligase
   ATP_C10H16N5O13P3 + biotin_C10H16N2O3S → biotinyl-5'-AMP_C20H28N7O9PS + diphosphate_H4O7P2
   Genes: AO090011000708

8. Biotin holocarboxylase synthetase/biotin-protein ligase
   biotinyl-5'-AMP_C20H28N7O9PS + apo-[carboxylase]_C7H13N3O2R2 → AMP_C10H14N5O7P + holo-[carboxylase]_C17H27N5O4SR2
   Genes: AO090011000708

9. 8-amino-7-oxononanoate synthase
   L-alanine_C3H7NO2 + pimeloyl-CoA_C28H46N7O19P3S → 8-amino-7-oxononanoate_C9H17NO3 + CO2_CO2 + coenzyme A_C21H36N7O16P3S
   Genes: AO090038000549

Subsystem: Biotin Metabolism